# Metabolic pathways - Xanthomonas hortorum pv. gardneri (part 5 of 8)
KEGG pathway xga01100
Organism: Xanthomonas hortorum pv. gardneri (Prokaryotes > Bacteria > other Gammaproteobacteria > Xanthomonas)
The steps and any description are KEGG's general ones. This genome's genes are matched to them by orthology.

## Pyridoxal phosphate biosynthesis, erythrose-4P => pyridoxal-P (module M00124, partly present)
(5) 2-Amino-3-oxo-4-phosphonooxybutyrate <=> 3-Amino-2-oxopropyl phosphate. 2-Amino-3-oxo-4-phosphonooxybutyrate <=> 3-Amino-2-oxopropyl phosphate + CO2 (R07406, EC 1.1.1.262). Catalysed by 4-hydroxythreonine-4-phosphate dehydrogenase: BI317_05150.
(6) 3-Amino-2-oxopropyl phosphate <=> Pyridoxine phosphate. 3-Amino-2-oxopropyl phosphate + 1-Deoxy-D-xylulose 5-phosphate <=> Pyridoxine phosphate + Orthophosphate + 2 H2O (R05838, EC 2.6.99.2). Catalysed by pyridoxine 5-phosphate synthase: BI317_00345.
(7) Pyridoxine phosphate <=> Pyridoxal phosphate. Pyridoxine phosphate + Oxygen <=> Hydrogen peroxide + Pyridoxal phosphate (R00278, EC 1.4.3.5). Catalysed by pyridoxamine 5'-phosphate oxidase: BI317_10940.

## Purine degradation, xanthine => urea (module M00546, partly present)
(1) Xanthine <=> Urate. Reaction R02103 (BI317_06935, BI317_14790, BI317_06940, BI317_14795, BI317_06945, BI317_14800), as in step 7 of module M00958.
(2) Urate <=> 5-Hydroxyisourate. Urate + NADH + H+ + Oxygen <=> 5-Hydroxyisourate + NAD+ + H2O (R09514, EC 1.14.13.113). Catalysed by FAD-dependent urate hydroxylase: BI317_23270.
(3) 5-Hydroxyisourate <=> 5-Hydroxy-2-oxo-4-ureido-2,5-dihydro-1H-imidazole-5-carboxylate. 5-Hydroxyisourate + H2O <=> 5-Hydroxy-2-oxo-4-ureido-2,5-dihydro-1H-imidazole-5-carboxylate (R06601, EC 3.5.2.17). Catalysed by 5-hydroxyisourate hydrolase: BI317_23275.
(4) 5-Hydroxy-2-oxo-4-ureido-2,5-dihydro-1H-imidazole-5-carboxylate <=> (S)-Allantoin. 5-Hydroxy-2-oxo-4-ureido-2,5-dihydro-1H-imidazole-5-carboxylate <=> (S)-Allantoin + CO2 (R06604, EC 4.1.1.97). Catalysed by 2-oxo-4-hydroxy-4-carboxy-5-ureidoimidazoline decarboxylase: BI317_23265.
(5) (S)-Allantoin <=> Allantoate. (S)-Allantoin + H2O <=> Allantoate (R02425, EC 3.5.2.5). Catalysed by allantoinase: BI317_23255.
(6) Allantoate <=> Urea. Reaction R02422. No gene is listed for this step.

## Trehalose biosynthesis, D-glucose-1P => trehalose (module M00565, partly present)
(1) D-Glucose 1-phosphate <=> ADP-glucose. Reaction R00948. No gene is listed for this step.
(2) ADP-glucose <=> Amylose. ADP-glucose + Amylose <=> ADP + Amylose (R02421, EC 2.4.1.21). Catalysed by starch synthase: BI317_21835.
(3) Amylose <=> Starch (R02110, EC 2.4.1.18). Catalysed by 1,4-alpha-glucan branching enzyme: BI317_21830, BI317_24030.
(4) Starch <=> Maltodextrin. Starch + n H2O <=> (n+1) Maltodextrin (R11261, EC 3.2.1.68). Catalysed by isoamylase: BI317_18210, BI317_21805.
(5) Maltodextrin <=> 1-alpha-D-[(1->4)-alpha-D-Glucosyl](n-1)-alpha-D-glucopyranoside (R01824, EC 5.4.99.15). Catalysed by (1->4)-alpha-D-glucan 1-alpha-D-glucosylmutase: BI317_21815.
(6) 1-alpha-D-[(1->4)-alpha-D-Glucosyl](n-1)-alpha-D-glucopyranoside <=> alpha,alpha-Trehalose. 1-alpha-D-[(1->4)-alpha-D-Glucosyl](n-1)-alpha-D-glucopyranoside + H2O <=> alpha,alpha-Trehalose + Maltodextrin (R11256, EC 3.2.1.141). Catalysed by maltooligosyltrehalose trehalohydrolase: BI317_21825.

## C1-unit interconversion, prokaryotes (module M00140, partly present)
(1) Tetrahydrofolate <=> 5,10-Methylenetetrahydrofolate. 5,10-Methylenetetrahydrofolate + Glycine + H2O <=> Tetrahydrofolate + L-Serine (R00945, EC 2.1.2.1). Catalysed by glycine hydroxymethyltransferase: glyA (BI317_04540).
(2) 5,10-Methylenetetrahydrofolate <=> 5,10-Methenyltetrahydrofolate. 5,10-Methylenetetrahydrofolate + NADP+ <=> 5,10-Methenyltetrahydrofolate + NADPH (R01220, EC 1.5.1.5). Catalysed by methylenetetrahydrofolate dehydrogenase (NADP+) / methenyltetrahydrofolate cyclohydrolase: BI317_11725.
(3) 5,10-Methenyltetrahydrofolate <=> 10-Formyltetrahydrofolate. 5,10-Methenyltetrahydrofolate + H2O <=> 10-Formyltetrahydrofolate + H+ (R01655, EC 3.5.4.9). Catalysed by methylenetetrahydrofolate dehydrogenase (NADP+) / methenyltetrahydrofolate cyclohydrolase: BI317_11725.
(4) 10-Formyltetrahydrofolate <=> Tetrahydrofolate. Reaction R00943. No gene is listed for this step.

## Isoleucine biosynthesis, pyruvate => 2-oxobutanoate (module M00535, partly present)
(1) Pyruvate <=> (R)-2-Methylmalate. Reaction R07399. No gene is listed for this step.
(2) (R)-2-Methylmalate <=> 2-Methylmaleate. (R)-2-Methylmalate <=> 2-Methylmaleate + H2O (R03896, EC 4.2.1.35). Catalysed by 3-isopropylmalate/(R)-2-methylmalate dehydratase large subunit: BI317_19410; 3-isopropylmalate/(R)-2-methylmalate dehydratase small subunit: BI317_19405.
(3) 2-Methylmaleate <=> D-erythro-3-Methylmalate. 2-Methylmaleate + H2O <=> D-erythro-3-Methylmalate (R03898, EC 4.2.1.35). Catalysed by 3-isopropylmalate/(R)-2-methylmalate dehydratase large subunit: BI317_19410; 3-isopropylmalate/(R)-2-methylmalate dehydratase small subunit: BI317_19405.
(4) D-erythro-3-Methylmalate <=> 2-Oxobutanoate. 2-Oxobutanoate + CO2 + NADH + H+ <=> D-erythro-3-Methylmalate + NAD+ (R00994, EC 1.1.1.85). Catalysed by 3-isopropylmalate dehydrogenase: BI317_19395.

## Guanine ribonucleotide degradation, GMP => Urate (module M00959, partly present)
(1) GMP <=> Guanosine. GMP + H2O <=> Guanosine + Orthophosphate (R01227, EC 3.1.3.5). Catalysed by 5'-nucleotidase: BI317_15220; 5'/3'-nucleotidase: BI317_14455.
(2) Guanosine <=> Guanine. Guanosine + Orthophosphate <=> Guanine + alpha-D-Ribose 1-phosphate (R02147, EC 2.4.2.1). Catalysed by purine-nucleoside/S-methyl-5'-thioadenosine phosphorylase / adenosine deaminase: BI317_18080.
(3) Guanine <=> Xanthine. Reaction R01676. No gene is listed for this step.
(4) Xanthine <=> Urate. Reaction R02103 (BI317_06935, BI317_14790, BI317_06940, BI317_14795, BI317_06945, BI317_14800), as in step 7 of module M00958.

## Thiamine salvage pathway, HMP/HET => TMP (module M00899, partly present)
(1) 5-(2-Hydroxyethyl)-4-methylthiazole <=> 4-Methyl-5-(2-phosphooxyethyl)thiazole. Reaction R04448. No gene is listed for this step.
(2) New starting compound: 4-Amino-5-hydroxymethyl-2-methylpyrimidine <=> 4-Amino-2-methyl-5-(phosphooxymethyl)pyrimidine. ATP + 4-Amino-5-hydroxymethyl-2-methylpyrimidine <=> ADP + 4-Amino-2-methyl-5-(phosphooxymethyl)pyrimidine (R03471, EC 2.7.1.49). Catalysed by hydroxymethylpyrimidine/phosphomethylpyrimidine kinase: BI317_14320.
(3) 4-Amino-2-methyl-5-(phosphooxymethyl)pyrimidine <=> 4-Amino-5-hydroxymethyl-2-methylpyrimidine diphosphate. Reaction R04509 (BI317_14320), as in step 7 of module M00127.
(4) 4-Amino-5-hydroxymethyl-2-methylpyrimidine diphosphate + 4-Methyl-5-(2-phosphooxyethyl)thiazole <=> Thiamin monophosphate. 4-Amino-5-hydroxymethyl-2-methylpyrimidine diphosphate + 4-Methyl-5-(2-phosphooxyethyl)thiazole <=> Diphosphate + Thiamin monophosphate (R03223, EC 2.5.1.3). Catalysed by thiamine-phosphate pyrophosphorylase: BI317_19170.

## Serine biosynthesis, glycerate-3P => serine (module M00020, partly present)
(1) 3-Phospho-D-glycerate <=> 3-Phosphonooxypyruvate. 3-Phospho-D-glycerate + NAD+ <=> 3-Phosphonooxypyruvate + NADH + H+ (R01513, EC 1.1.1.95). Catalysed by D-3-phosphoglycerate dehydrogenase / 2-oxoglutarate reductase: BI317_00385, BI317_13520.
(2) 3-Phosphonooxypyruvate <=> O-Phospho-L-serine. O-Phospho-L-serine + 2-Oxoglutarate <=> 3-Phosphonooxypyruvate + L-Glutamate (R04173, EC 2.6.1.52). Catalysed by phosphoserine aminotransferase: BI317_16990.
(3) O-Phospho-L-serine <=> L-Serine. Reaction R00582. No gene is listed for this step.

## C10-C20 isoprenoid biosynthesis, bacteria (module M00364, partly present)
(1) Dimethylallyl diphosphate + Isopentenyl diphosphate <=> Geranyl diphosphate. Dimethylallyl diphosphate + Isopentenyl diphosphate <=> Diphosphate + Geranyl diphosphate (R01658, EC 2.5.1.1). Catalysed by farnesyl diphosphate synthase: BI317_08780.
(2) Geranyl diphosphate + Isopentenyl diphosphate <=> trans,trans-Farnesyl diphosphate. Geranyl diphosphate + Isopentenyl diphosphate <=> Diphosphate + trans,trans-Farnesyl diphosphate (R02003, EC 2.5.1.10). Catalysed by farnesyl diphosphate synthase: BI317_08780.
(3) trans,trans-Farnesyl diphosphate + Isopentenyl diphosphate <=> Geranylgeranyl diphosphate. Reaction R02061. No gene is listed for this step.

## GABA biosynthesis, eukaryotes, putrescine => GABA (module M00135, partly present)
(1) Putrescine <=> N-Acetylputrescine. Reaction R01156. No gene is listed for this step.
(2) N-Acetylputrescine <=> N4-Acetylaminobutanal. N-Acetylputrescine + H2O + Oxygen <=> N4-Acetylaminobutanal + Ammonia + Hydrogen peroxide (R04025, EC 1.4.3.4). Catalysed by monoamine oxidase: BI317_19215.
(3) N4-Acetylaminobutanal <=> 4-Acetamidobutanoate. N4-Acetylaminobutanal + NAD+ + H2O <=> 4-Acetamidobutanoate + NADH + H+ (R05050, EC 1.2.1.3). Catalysed by aldehyde dehydrogenase (NAD+): BI317_05230.
(4) 4-Acetamidobutanoate <=> 4-Aminobutanoate. Reaction R01987. No gene is listed for this step.

## Pectin degradation (module M00081, partly present)
(1) Pectin <=> Pectate. Pectin + n H2O <=> n Methanol + Pectate (R02362, EC 3.1.1.11). Catalysed by pectinesterase: BI317_01035.
(2) Pectate <=> Digalacturonate. Pectate + H2O <=> Digalacturonate + Pectate (R02360, EC 3.2.1.15). Catalysed by polygalacturonase: BI317_11295.
(3) Digalacturonate <=> D-Galacturonate. Reaction R07413. No gene is listed for this step.

## UDP-GalNAcA biosynthesis, UDP-GlcNAc => UDP-GalNAcA (module M01036, partly present)
(1) UDP-N-acetyl-alpha-D-glucosamine <=> UDP-N-acetyl-2-amino-2-deoxy-D-glucuronate. UDP-N-acetyl-alpha-D-glucosamine + 2 NAD+ + H2O <=> UDP-N-acetyl-2-amino-2-deoxy-D-glucuronate + 2 NADH + 2 H+ (R00421, EC 1.1.1.136). Catalysed by UDP-N-acetyl-D-glucosamine/UDP-N-acetyl-D-galactosamine dehydrogenase: BI317_12115.
(2) UDP-N-acetyl-2-amino-2-deoxy-D-glucuronate <=> UDP-N-acetyl-D-galactosaminuronic acid. Reaction R08706. No gene is listed for this step.
(3) From the substrate of step 1: UDP-N-acetyl-alpha-D-glucosamine <=> UDP-N-acetyl-D-galactosamine. Reaction R00418. No gene is listed for this step.
(4) UDP-N-acetyl-D-galactosamine <=> UDP-N-acetyl-D-galactosaminuronic acid. UDP-N-acetyl-D-galactosamine + 2 NAD+ + H2O <=> UDP-N-acetyl-D-galactosaminuronic acid + 2 NADH + 2 H+ (R06894, EC 1.1.1.-). Catalysed by UDP-N-acetyl-D-glucosamine/UDP-N-acetyl-D-galactosamine dehydrogenase: BI317_12115.

## Further reactions
3-Oxopropanoate <=> 3-Hydroxypropanoate. 3-Hydroxypropanoate + NADP+ <=> 3-Oxopropanoate + NADPH + H+ (R09289, EC 1.1.1.-). Catalysed by 3-hydroxypropanoate dehydrogenase: BI317_20910.
3-Hydroxypropionyl-CoA <=> Propenoyl-CoA. 3-Hydroxypropionyl-CoA <=> Propenoyl-CoA + H2O (R03045, EC 4.2.1.17). Catalysed by 3-hydroxyacyl-CoA dehydrogenase / enoyl-CoA hydratase / 3-hydroxybutyryl-CoA epimerase: BI317_07730.
Propenoyl-CoA <=> Propanoyl-CoA. Propanoyl-CoA + NADP+ <=> Propenoyl-CoA + NADPH + H+ (R00919, EC 1.3.1.-). Catalysed by acrylyl-CoA reductase (NADPH): BI317_10480.
2-Hydroxy-2,4-pentadienoate <=> 4-Hydroxy-2-oxopentanoate. 2-Hydroxy-2,4-pentadienoate + H2O <=> 4-Hydroxy-2-oxopentanoate (R02601, EC 4.2.1.80). Catalysed by 2-keto-4-pentenoate hydratase: BI317_23985.
3-Oxo-OPC8-CoA <=> OPC6-CoA. OPC6-CoA + Acetyl-CoA <=> CoA + 3-Oxo-OPC8-CoA (R07891, EC 2.3.1.16). Catalysed by acetyl-CoA acyltransferase: BI317_12725.
3-Oxo-OPC6-CoA <=> OPC4-CoA. OPC4-CoA + Acetyl-CoA <=> CoA + 3-Oxo-OPC6-CoA (R07895, EC 2.3.1.16). Catalysed by acetyl-CoA acyltransferase: BI317_12725.
3-Oxo-OPC4-CoA <=> (+)-7-Isojasmonic acid CoA. (+)-7-Isojasmonic acid CoA + Acetyl-CoA <=> CoA + 3-Oxo-OPC4-CoA (R07899, EC 2.3.1.16). Catalysed by acetyl-CoA acyltransferase: BI317_12725.
Acetoacetyl-CoA <=> (R)-3-Hydroxybutanoyl-CoA. (R)-3-Hydroxybutanoyl-CoA + NADP+ <=> Acetoacetyl-CoA + NADPH + H+ (R01977, EC 1.1.1.36). Catalysed by acetoacetyl-CoA reductase: BI317_10840, BI317_19535.
2-Oxoglutarate <=> L-Glutamate. L-Glutamate + NADP+ + H2O <=> 2-Oxoglutarate + Ammonia + NADPH + H+ (R00248, EC 1.4.1.13). Catalysed by glutamate synthase (NADPH) large chain: BI317_00455; glutamate synthase (NADPH) small chain: BI317_00450.
5-Oxopentanoate <=> Glutarate. 5-Oxopentanoate + NAD+ + H2O <=> Glutarate + NADH + H+ (R02401, EC 1.2.1.20). Catalysed by succinate-semialdehyde dehydrogenase / glutarate-semialdehyde dehydrogenase: BI317_10640.
Glutaryl-CoA <=> Crotonoyl-CoA. Glutaryl-CoA + Electron-transferring flavoprotein <=> Crotonoyl-CoA + Reduced electron-transferring flavoprotein + CO2 (R02488, EC 1.3.8.6). Catalysed by glutaryl-CoA dehydrogenase: BI317_08625.
1,4-Dihydroxy-2-naphthoyl-CoA <=> 1,4-Dihydroxy-2-naphthoate. 1,4-Dihydroxy-2-naphthoyl-CoA + H2O <=> 1,4-Dihydroxy-2-naphthoate + CoA (R07262, EC 3.1.2.28). Catalysed by 1,4-dihydroxy-2-naphthoyl-CoA hydrolase: BI317_23800.
L-2-Aminoadipate 6-semialdehyde <=> L-2-Aminoadipate (R13037). Catalysed by L-aminoadipate-semialdehyde dehydrogenase: BI317_14025.
L-2-Aminoadipate <=> 2-Oxoadipate. L-2-Aminoadipate + 2-Oxoglutarate <=> 2-Oxoadipate + L-Glutamate (R01939, EC 2.6.1.39). Catalysed by 2-aminoadipate transaminase: BI317_13460.
2-Oxoadipate <=> (R)-2-Hydroxyglutarate. 2-Oxoadipate + Oxygen <=> (R)-2-Hydroxyglutarate + CO2 (R13011, EC 1.13.11.93). Catalysed by 2-oxoadipate dioxygenase/decarboxylase: BI317_03210.
Hydrogenobyrinate a,c diamide <=> Cob(II)yrinate a,c diamide. Hydrogenobyrinate a,c diamide + Cobalt ion + ATP + H2O <=> Cob(II)yrinate a,c diamide + Orthophosphate + ADP + H+ (R05227, EC 6.6.1.2). Catalysed by cobaltochelatase CobS: BI317_24250.
Hydroxypyruvate <=> D-Glycerate. D-Glycerate + NAD+ <=> Hydroxypyruvate + NADH + H+ (R01388, EC 1.1.1.81). Catalysed by glyoxylate/hydroxypyruvate/2-ketogluconate reductase: BI317_09025.
D-Glycerate <=> 2-Phospho-D-glycerate. D-Glycerate + ATP <=> 2-Phospho-D-glycerate + ADP (R08572, EC 2.7.1.165). Catalysed by glycerate 2-kinase: BI317_00115.
2-Phosphoglycolate <=> Glycolate. 2-Phosphoglycolate + H2O <=> Glycolate + Orthophosphate (R01334, EC 3.1.3.18). Catalysed by phosphoglycolate phosphatase: BI317_03970, BI317_18820, BI317_20840.
Glyoxylate + L-Glutamate <=> 2-Oxoglutarate + Glycine. Glycine + 2-Oxoglutarate <=> Glyoxylate + L-Glutamate (R00372, EC 2.6.1.-). Catalysed by 2-aminoadipate transaminase: BI317_13460.
Glyoxylate <=> Glycine. L-Alanine + Glyoxylate <=> Pyruvate + Glycine (R00369, EC 2.6.1.-). Catalysed by 2-aminoadipate transaminase: BI317_13460.
Hydroxypyruvate <=> D-Glycerate. D-Glycerate + NADP+ <=> Hydroxypyruvate + NADPH + H+ (R01392, EC 1.1.1.79, 1.1.1.81). Catalysed by glyoxylate/hydroxypyruvate/2-ketogluconate reductase: BI317_09025.
Demethylmenaquinol <=> Menaquinol. Demethylmenaquinol + S-Adenosyl-L-methionine <=> Menaquinol + S-Adenosyl-L-homocysteine (R09736, EC 2.1.1.163). Catalysed by demethylmenaquinone methyltransferase / 2-methoxy-6-polyprenyl-1,4-benzoquinol methylase: BI317_20265.
D-Xylulose <=> D-Xylulose 5-phosphate. ATP + D-Xylulose <=> ADP + D-Xylulose 5-phosphate (R01639, EC 2.7.1.17). Catalysed by xylulokinase: BI317_14205.
Cob(II)yrinate a,c diamide <=> Adenosyl cobyrinate a,c diamide. 2 ATP + 2 Cob(II)yrinate a,c diamide + [Reduced NADPH---hemoprotein reductase] <=> 2 Triphosphate + 2 Adenosyl cobyrinate a,c diamide + [Oxidized NADPH---hemoprotein reductase] (R12184, EC 2.5.1.17). Catalysed by cob(I)alamin adenosyltransferase: BI317_05170.
Dimethylbenzimidazole <=> N1-(5-Phospho-alpha-D-ribosyl)-5,6-dimethylbenzimidazole. Nicotinate D-ribonucleotide + Dimethylbenzimidazole <=> Nicotinate + N1-(5-Phospho-alpha-D-ribosyl)-5,6-dimethylbenzimidazole + H+ (R04148, EC 2.4.2.21). Catalysed by nicotinate-nucleotide--dimethylbenzimidazole phosphoribosyltransferase: BI317_17945.
trans-Cinnamate <=> cis-3-(3-Carboxyethenyl)-3,5-cyclohexadiene-1,2-diol. trans-Cinnamate + Oxygen + NADH + H+ <=> cis-3-(3-Carboxyethenyl)-3,5-cyclohexadiene-1,2-diol + NAD+ (R06783, EC 1.14.12.19). Catalysed by 3-phenylpropionate/trans-cinnamate dioxygenase ferredoxin component: BI317_14980.
p-Tolualdehyde <=> Toluate. p-Tolualdehyde + NADP+ + H2O <=> Toluate + NADPH + H+ (R05289, EC 1.2.1.28). Catalysed by benzaldehyde dehydrogenase (NAD): BI317_22115.
2-Methylbenzaldehyde <=> o-Toluate. 2-Methylbenzaldehyde + NADP+ + H2O <=> o-Toluate + NADPH + H+ (R05663, EC 1.2.1.28). Catalysed by benzaldehyde dehydrogenase (NAD): BI317_22115.
3-Methylbenzaldehyde <=> m-Methylbenzoate. 3-Methylbenzaldehyde + NADP+ + H2O <=> m-Methylbenzoate + NADPH + H+ (R05664, EC 1.2.1.28). Catalysed by benzaldehyde dehydrogenase (NAD): BI317_22115.
5-Carboxy-2-pentenoyl-CoA <=> (3S)-3-Hydroxyadipyl-CoA. 5-Carboxy-2-pentenoyl-CoA + H2O <=> (3S)-3-Hydroxyadipyl-CoA (R06942, EC 4.2.1.17). Catalysed by 3-hydroxyacyl-CoA dehydrogenase / enoyl-CoA hydratase / 3-hydroxybutyryl-CoA epimerase: BI317_07730.
(3S)-3-Hydroxyadipyl-CoA <=> 3-Oxoadipyl-CoA. (3S)-3-Hydroxyadipyl-CoA + NAD+ <=> 3-Oxoadipyl-CoA + NADH + H+ (R06941, EC 1.1.1.35). Catalysed by 3-hydroxyacyl-CoA dehydrogenase / enoyl-CoA hydratase / 3-hydroxybutyryl-CoA epimerase: BI317_07730.
3-Oxoadipyl-CoA <=> Succinyl-CoA. Succinyl-CoA + Acetyl-CoA <=> CoA + 3-Oxoadipyl-CoA (R00829, EC 2.3.1.16). Catalysed by acetyl-CoA acyltransferase: BI317_12725.
Coproporphyrin III <=> Fe-coproporphyrin III. Fe-coproporphyrin III + 2 H+ <=> Coproporphyrin III + Fe2+ (R11329, EC 4.99.1.9). Catalysed by protoporphyrin/coproporphyrin ferrochelatase: BI317_01615.
L-Galactose <=> L-Galactono-1,4-lactone. L-Galactose + NAD+ <=> L-Galactono-1,4-lactone + NADH + H+ (R07675, EC 1.1.1.122). Catalysed by D-threo-aldose 1-dehydrogenase: BI317_01795, BI317_24005.
Pyruvate <=> L-Alanine. L-Alanine + 2-Oxoglutarate <=> Pyruvate + L-Glutamate (R00258, EC 2.6.1.2). Catalysed by alanine-synthesizing transaminase: BI317_19620.
Anthraniloyl-CoA <=> 2-Methylquinolin-4-ol. Anthraniloyl-CoA + 2 Malonyl-CoA <=> 2-Methylquinolin-4-ol + 3 CO2 + 3 CoA (R12049, EC 2.3.1.-). Catalysed by acyl carrier protein: BI317_02125, BI317_06570.
Indoleglycerol phosphate <=> Indole. Indoleglycerol phosphate <=> Indole + D-Glyceraldehyde 3-phosphate (R02340, EC 4.2.1.20). Catalysed by tryptophan synthase alpha chain: BI317_09070; tryptophan synthase beta chain: BI317_09060.
Acetate <=> Acetyl-CoA. ATP + Acetate + CoA <=> AMP + Diphosphate + Acetyl-CoA (R00235, EC 6.2.1.1). Catalysed by acetyl-CoA synthetase: BI317_01845.
L-Gulonate <=> L-Gulono-1,4-lactone. L-Gulono-1,4-lactone + H2O <=> L-Gulonate (R02933, EC 3.1.1.17). Catalysed by gluconolactonase: BI317_01510, BI317_05260.
5,10-Methylenetetrahydrofolate <=> 5-Methyltetrahydrofolate. 5-Methyltetrahydrofolate + NAD+ <=> 5,10-Methylenetetrahydrofolate + NADH + H+ (R07168, EC 1.5.1.54). Catalysed by methylenetetrahydrofolate reductase (NADH): BI317_04805, BI317_22315.
Thiamin monophosphate <=> Thiamine. Thiamin monophosphate + H2O <=> Thiamine + Orthophosphate (R02135, EC 3.1.3.1, 3.1.3.100). Catalysed by alkaline phosphatase: BI317_08795; ribosome biogenesis GTPase / thiamine phosphate phosphatase: BI317_19585.
2-trans,6-trans-Farnesal <=> Farnesoic acid. 2-trans,6-trans-Farnesal + NAD+ + H2O <=> Farnesoic acid + NADH + H+ (R08146, EC 1.2.1.3). Catalysed by aldehyde dehydrogenase (NAD+): BI317_05230.
L-Threonine <=> 2-Oxobutanoate. L-Threonine <=> 2-Oxobutanoate + Ammonia (R00996, EC 4.3.1.19). Catalysed by threonine dehydratase: BI317_19385.
L-Tryptophan <=> 7-Chloro-L-tryptophan. L-Tryptophan + FADH2 + Cl- + Oxygen + H+ <=> 7-Chloro-L-tryptophan + FAD + 2 H2O (R09570, EC 1.14.19.9). Catalysed by tryptophan 7-halogenase: BI317_01410, BI317_02405, BI317_11020.
7,8-Dihydroneopterin 3'-triphosphate <=> 6-Pyruvoyltetrahydropterin. 7,8-Dihydroneopterin 3'-triphosphate <=> 6-Pyruvoyltetrahydropterin + Triphosphate (R04286, EC 4.2.3.12). Catalysed by 6-pyruvoyltetrahydropterin/6-carboxytetrahydropterin synthase: BI317_04005.
Ammonia <=> L-Glutamine. ATP + L-Glutamate + Ammonia <=> ADP + Orthophosphate + L-Glutamine (R00253, EC 6.3.1.2). Catalysed by glutamine synthetase: BI317_10575, BI317_10585, BI317_23760.
(2R)-3-Sulfolactate <=> 3-Sulfopyruvate. (2R)-3-Sulfolactate + NAD+ <=> 3-Sulfopyruvate + NADH + H+ (R07136, EC 1.1.1.37). Catalysed by malate dehydrogenase: BI317_05825.
N-Acetylornithine <=> L-Ornithine. N-Acetylornithine + H2O <=> Acetate + L-Ornithine (R00669, EC 3.5.1.16). Catalysed by acetylornithine deacetylase: BI317_11410.
L-Arginine <=> L-Ornithine + Urea. L-Arginine + H2O <=> L-Ornithine + Urea (R00551, EC 3.5.3.1). Catalysed by arginase: BI317_02620.
3-Oxopropanoate <=> Acetyl-CoA. 3-Oxopropanoate + CoA + NAD+ <=> Acetyl-CoA + CO2 + NADH + H+ (R00705, EC 1.2.1.18, 1.2.1.27). Catalysed by malonate-semialdehyde dehydrogenase (acetylating) / methylmalonate-semialdehyde dehydrogenase: BI317_07670.
3-Oxopropanoate <=> Acetyl-CoA. 3-Oxopropanoate + CoA + NADP+ <=> Acetyl-CoA + CO2 + NADPH + H+ (R00706, EC 1.2.1.18). Catalysed by malonate-semialdehyde dehydrogenase (acetylating) / methylmalonate-semialdehyde dehydrogenase: BI317_07670.
(GalNAc)2 (GlcA)1 (S)1 <=> DWA-2. G13043 + H2O <=> DWA-2 + N-Acetylgalactosamine (R07824, EC 3.2.1.35). Catalysed by hyaluronoglucosaminidase: BI317_02885.
D-Galacturonate <=> D-Tagaturonate (R01983, EC 5.3.1.12). Catalysed by glucuronate isomerase: BI317_01495.
Acetoacetate <=> (R)-3-Hydroxybutanoate. (R)-3-Hydroxybutanoate + NAD+ <=> Acetoacetate + NADH + H+ (R01361, EC 1.1.1.30). Catalysed by 3-hydroxybutyrate dehydrogenase: BI317_11830.
1-Dephospho-KDO2-lipid A <=> 1-PEtN-KDO2-lipid A. Phosphatidylethanolamine + 1-Dephospho-KDO2-lipid A <=> Diacylglycerol + 1-PEtN-KDO2-lipid A (R12202, EC 2.7.8.43). Catalysed by lipid A ethanolaminephosphotransferase: BI317_07095.
4'-Dephosphorylated 1-PEtN-KDO-lipid A <=> H. pylori KDO-lipid A. 4'-Dephosphorylated 1-PEtN-KDO-lipid A + H2O <=> H. pylori KDO-lipid A + (R)-3-(Tetradecanoyloxy)hexadecanoic acid (R12204, EC 3.1.1.-). Catalysed by lipid A 3-O-deacylase: BI317_20145.
L-Serine <=> Pyruvate. L-Serine <=> Pyruvate + Ammonia (R00220, EC 4.3.1.17, 4.3.1.19). Catalysed by L-serine dehydratase: BI317_17120; threonine dehydratase: BI317_19385.
3-Aminopropanal <=> beta-Alanine. 3-Aminopropanal + NAD+ + H2O <=> beta-Alanine + NADH + H+ (R00904, EC 1.2.1.3). Catalysed by aldehyde dehydrogenase (NAD+): BI317_05230.
8-Amino-7-(carboxyamino)nonanoate <=> Dethiobiotin. 8-Amino-7-(carboxyamino)nonanoate + ATP <=> Dethiobiotin + ADP + Orthophosphate (R12934, EC 6.3.3.3). Catalysed by dethiobiotin synthetase: BI317_03995.
D-Glucose 1-phosphate <=> CDP-glucose. CTP + D-Glucose 1-phosphate <=> Diphosphate + CDP-glucose (R00956, EC 2.7.7.33). Catalysed by glucose-1-phosphate cytidylyltransferase: BI317_12570.
L-Histidine <=> Hercynine. L-Histidine + 3 S-Adenosyl-L-methionine + H+ <=> Hercynine + 3 S-Adenosyl-L-homocysteine (R01169, EC 2.1.1.44). Catalysed by L-histidine Nalpha-methyltransferase: BI317_23860.
1D-myo-Inositol 3-phosphate <=> myo-Inositol. 1D-myo-Inositol 3-phosphate + H2O <=> myo-Inositol + Orthophosphate (R01187, EC 3.1.3.25). Catalysed by myo-inositol-1(or 4)-monophosphatase: BI317_11235.
L-Arginine <=> Agmatine. L-Arginine <=> Agmatine + CO2 (R00566, EC 4.1.1.19). Catalysed by arginine decarboxylase: BI317_02910.
gamma-L-Glutamylputrescine <=> gamma-Glutamyl-gamma-aminobutyraldehyde. gamma-L-Glutamylputrescine + H2O + Oxygen <=> gamma-Glutamyl-gamma-aminobutyraldehyde + Ammonia + Hydrogen peroxide (R07415, EC 1.4.3.-). Catalysed by gamma-glutamylputrescine oxidase: BI317_10570.
6-Phospho-D-gluconate <=> 2-Dehydro-3-deoxy-6-phospho-D-gluconate. 6-Phospho-D-gluconate <=> 2-Dehydro-3-deoxy-6-phospho-D-gluconate + H2O (R02036, EC 4.2.1.12). Catalysed by phosphogluconate dehydratase: BI317_11955.
(S)-Malate <=> Pyruvate + CO2. (S)-Malate + NADP+ <=> Pyruvate + CO2 + NADPH + H+ (R00216, EC 1.1.1.40). Catalysed by malate dehydrogenase (oxaloacetate-decarboxylating)(NADP+): BI317_19475.
D-Galactose <=> alpha-D-Galactose (R10619, EC 5.1.3.3). Catalysed by aldose 1-epimerase: BI317_07505.
2-Oxo-2,3-dihydrofuran-5-acetate <=> 3-Oxoadipate. 2-Oxo-2,3-dihydrofuran-5-acetate + H2O <=> 3-Oxoadipate (R02991, EC 3.1.1.24). Catalysed by 3-oxoadipate enol-lactonase: BI317_22025.
sn-Glycerol 3-phosphate <=> 1-Acyl-sn-glycerol 3-phosphate. sn-Glycerol 3-phosphate + Acyl-CoA <=> 1-Acyl-sn-glycerol 3-phosphate + CoA (R00851, EC 2.3.1.15). Catalysed by glycerol-3-phosphate O-acyltransferase: BI317_01430.
1-Acyl-sn-glycerol 3-phosphate <=> Phosphatidate. Phosphatidate + CoA <=> 1-Acyl-sn-glycerol 3-phosphate + Acyl-CoA (R02241, EC 2.3.1.51). Catalysed by 1-acyl-sn-glycerol-3-phosphate acyltransferase: BI317_02135.
(S)-1-Pyrroline-5-carboxylate <=> L-Proline. L-Proline + NAD+ <=> (S)-1-Pyrroline-5-carboxylate + NADH + H+ (R01248, EC 1.5.1.2). Catalysed by pyrroline-5-carboxylate reductase: BI317_14915.
Prephenate <=> 3-(4-Hydroxyphenyl)pyruvate. Prephenate + NAD+ <=> 3-(4-Hydroxyphenyl)pyruvate + CO2 + NADH + H+ (R01728, EC 1.3.1.12). Catalysed by prephenate dehydrogenase: BI317_15615.
Succinate semialdehyde <=> Succinate. Succinate semialdehyde + NAD+ + H2O <=> Succinate + NADH + H+ (R00713, EC 1.2.1.16). Catalysed by succinate-semialdehyde dehydrogenase / glutarate-semialdehyde dehydrogenase: BI317_10640.
Succinate semialdehyde <=> Succinate. Succinate semialdehyde + NADP+ + H2O <=> Succinate + NADPH + H+ (R00714, EC 1.2.1.16, 1.2.1.79). Catalysed by succinate-semialdehyde dehydrogenase / glutarate-semialdehyde dehydrogenase: BI317_10640.
Prephenate <=> L-Arogenate. Oxaloacetate + L-Arogenate <=> L-Aspartate + Prephenate (R01731, EC 2.6.1.57). Catalysed by aromatic-amino-acid transaminase: BI317_00900.
alpha-D-Glucose 6-phosphate <=> D-Glucose 1-phosphate. D-Glucose 1-phosphate <=> alpha-D-Glucose 6-phosphate (R00959, EC 5.4.2.2). Catalysed by phosphomannomutase / phosphoglucomutase: BI317_02960, BI317_04180.
Benzaldehyde <=> Benzoate. Benzaldehyde + NAD+ + H2O <=> Benzoate + NADH + H+ (R01419, EC 1.2.1.28). Catalysed by benzaldehyde dehydrogenase (NAD): BI317_22115.
L-Arogenate <=> L-Phenylalanine. L-Arogenate <=> L-Phenylalanine + H2O + CO2 (R00691, EC 4.2.1.51, 4.2.1.91). Catalysed by cyclohexadienyl dehydratase: BI317_20545; chorismate mutase / prephenate dehydratase: BI317_16985.
O-Acetyl-L-serine + Hydrogen sulfide <=> L-Cysteine. O-Acetyl-L-serine + Hydrogen sulfide <=> L-Cysteine + Acetate (R00897, EC 2.5.1.47). Catalysed by cysteine synthase: BI317_03940, BI317_18790.
N-Acylsphingosine <=> Glucosylceramide. UDP-glucose + N-Acylsphingosine <=> UDP + Glucosylceramide (R01497, EC 2.4.1.80). Catalysed by ceramide glucosyltransferase: BI317_09615.
Methanol <=> Formaldehyde. Methanol + 2 Ferricytochrome cL <=> Formaldehyde + 2 Ferrocytochrome cL + 2 H+ (R01146, EC 1.1.2.10). Catalysed by lanthanide-dependent methanol dehydrogenase: BI317_20235.
Starch <=> D-Glucose 1-phosphate. Starch + Orthophosphate <=> Amylose + D-Glucose 1-phosphate (R02111, EC 2.4.1.1). Catalysed by 4-alpha-glucanotransferase: BI317_21820.
D-Glucose 1-phosphate <=> D-Glucose 6-phosphate (R08639, EC 5.4.2.2). Catalysed by phosphomannomutase / phosphoglucomutase: BI317_02960, BI317_04180.
Hexadecanoic acid <=> Palmitoyl-CoA. ATP + Hexadecanoic acid + CoA <=> AMP + Palmitoyl-CoA + Diphosphate (R01280, EC 6.2.1.3). Catalysed by long-chain-fatty-acid---CoA ligase: BI317_13365.
Ubiquinone + NADH + H+ => Ubiquinol + NAD+. Ubiquinone + NADH + H+ + 4 H+ <=> Ubiquinol + NAD+ + 4 H+ (R11945, EC 7.1.1.2). Catalysed by NADH-quinone oxidoreductase subunit A: BI317_09135; NADH-quinone oxidoreductase subunit B: BI317_09140; NADH-quinone oxidoreductase subunit C: BI317_09145; NADH-quinone oxidoreductase subunit D: BI317_09150; NADH-quinone oxidoreductase subunit E: BI317_09155; NADH-quinone oxidoreductase subunit F: BI317_09160; NADH-quinone oxidoreductase subunit G: BI317_09165; NADH-quinone oxidoreductase subunit H: BI317_09170; NADH-quinone oxidoreductase subunit I: BI317_09175; NADH-quinone oxidoreductase subunit J: BI317_09180; NADH-quinone oxidoreductase subunit K: BI317_09185; NADH-quinone oxidoreductase subunit L: BI317_09190; NADH-quinone oxidoreductase subunit M: BI317_09195; NADH-quinone oxidoreductase subunit N: BI317_09200.
D-Ribose 5-phosphate <=> 5-Phospho-alpha-D-ribose 1-diphosphate. ATP + D-Ribose 5-phosphate <=> AMP + 5-Phospho-alpha-D-ribose 1-diphosphate (R01049, EC 2.7.6.1). Catalysed by ribose-phosphate pyrophosphokinase: BI317_05545.
2-Oxoadipate <=> Glutaryl-CoA. 2-Oxoadipate + CoA + NAD+ <=> Glutaryl-CoA + CO2 + NADH + H+ (R01933, EC 1.2.1.-). Catalysed by dihydrolipoyl dehydrogenase: BI317_03780, BI317_15570; 2-oxoglutarate dehydrogenase E2 component (dihydrolipoamide succinyltransferase): BI317_15565.
Malonyl-[acyl-carrier protein] + Hexadecanoyl-[acp] <=> 3-Oxostearoyl-[acp]. Hexadecanoyl-[acp] + Malonyl-[acyl-carrier protein] <=> 3-Oxostearoyl-[acp] + Acyl-carrier protein + CO2 (R07762, EC 2.3.1.179, 2.3.1.41). Catalysed by 3-oxoacyl-[acyl-carrier-protein] synthase I: BI317_02210, BI317_03955; 3-oxoacyl-[acyl-carrier-protein] synthase II: BI317_06575.
3-Oxostearoyl-[acp] <=> (3R)-3-Hydroxyoctadecanoyl-[acyl-carrier protein]. 3-Oxostearoyl-[acp] + NADPH + H+ <=> (3R)-3-Hydroxyoctadecanoyl-[acyl-carrier protein] + NADP+ (R07763, EC 1.1.1.100). Catalysed by 3-oxoacyl-[acyl-carrier protein] reductase: BI317_02170, fabG, BI317_21950.
(3R)-3-Hydroxyoctadecanoyl-[acyl-carrier protein] <=> (2E)-Octadecenoyl-[acp]. (3R)-3-Hydroxyoctadecanoyl-[acyl-carrier protein] <=> (2E)-Octadecenoyl-[acp] + H2O (R07764, EC 2.3.1.-, 4.2.1.-). Catalysed by 3-hydroxyacyl-[acyl-carrier-protein] dehydratase: BI317_08275.
Retinol <=> Retinal. Retinol + NAD+ <=> Retinal + NADH + H+ (R02124, EC 1.1.1.1). Catalysed by S-(hydroxymethyl)glutathione dehydrogenase / alcohol dehydrogenase: BI317_19790, BI317_20215; alcohol dehydrogenase, propanol-preferring: BI317_00930.
